Metabolic pathways - Leuconostoc mesenteroides KFRI-MG (part 1 of 4)
KEGG pathway lmk01100
Organism: Leuconostoc mesenteroides KFRI-MG (Prokaryotes > Bacteria > Bacilli > Leuconostoc)
Derived from the reference map by orthology, which does not show that the pathway is active here.
Class: Pathway map

[Fatty acid biosynthesis, elongation (module M00083, complete in this genome)]
(1) Acetyl-[acyl-carrier protein] + Malonyl-[acyl-carrier protein] <=> Acetoacetyl-[acp]. Acetyl-[acyl-carrier protein] + Malonyl-[acyl-carrier protein] <=> Acetoacetyl-[acp] + CO2 + Acyl-carrier protein (R04355, EC 2.3.1.179). Catalysed by 3-oxoacyl-[acyl-carrier-protein] synthase II: LMES_0256.
(2) Acetoacetyl-[acp] <=> (3R)-3-Hydroxybutanoyl-[acyl-carrier protein]. (3R)-3-Hydroxybutanoyl-[acyl-carrier protein] + NADP+ <=> Acetoacetyl-[acp] + NADPH + H+ (R04533, EC 1.1.1.100). Catalysed by 3-oxoacyl-[acyl-carrier protein] reductase: LMES_0255, LMES_0860, LMES_1047.
(3) (3R)-3-Hydroxybutanoyl-[acyl-carrier protein] <=> But-2-enoyl-[acyl-carrier protein]. (3R)-3-Hydroxybutanoyl-[acyl-carrier protein] <=> But-2-enoyl-[acyl-carrier protein] + H2O (R04428, EC 4.2.1.59). Catalysed by 3-hydroxyacyl-[acyl-carrier-protein] dehydratase: LMES_0249, LMES_0258.
(4) But-2-enoyl-[acyl-carrier protein] <=> Butyryl-[acp]. Butyryl-[acp] + NAD+ <=> But-2-enoyl-[acyl-carrier protein] + NADH + H+ (R04429, EC 1.3.1.9). Catalysed by enoyl-[acyl-carrier protein] reductase II: LMES_0253.
(5) Butyryl-[acp] + Malonyl-[acyl-carrier protein] <=> 3-Oxohexanoyl-[acp]. Butyryl-[acp] + Malonyl-[acyl-carrier protein] <=> 3-Oxohexanoyl-[acp] + CO2 + Acyl-carrier protein (R04952, EC 2.3.1.179). Catalysed by 3-oxoacyl-[acyl-carrier-protein] synthase II: LMES_0256.
(6) 3-Oxohexanoyl-[acp] <=> (3R)-3-Hydroxyhexanoyl-[acyl-carrier protein]. (3R)-3-Hydroxyhexanoyl-[acyl-carrier protein] + NADP+ <=> 3-Oxohexanoyl-[acp] + NADPH + H+ (R04953, EC 1.1.1.100). Catalysed by 3-oxoacyl-[acyl-carrier protein] reductase: LMES_0255, LMES_0860, LMES_1047.
(7) (3R)-3-Hydroxyhexanoyl-[acyl-carrier protein] <=> trans-Hex-2-enoyl-[acp]. (3R)-3-Hydroxyhexanoyl-[acyl-carrier protein] <=> trans-Hex-2-enoyl-[acp] + H2O (R04954, EC 4.2.1.59). Catalysed by 3-hydroxyacyl-[acyl-carrier-protein] dehydratase: LMES_0249, LMES_0258.
(8) trans-Hex-2-enoyl-[acp] <=> Hexanoyl-[acp]. Hexanoyl-[acp] + NAD+ <=> trans-Hex-2-enoyl-[acp] + NADH + H+ (R04955, EC 1.3.1.9). Catalysed by enoyl-[acyl-carrier protein] reductase II: LMES_0253.
(9) Hexanoyl-[acp] + Malonyl-[acyl-carrier protein] <=> 3-Oxooctanoyl-[acp]. Hexanoyl-[acp] + Malonyl-[acyl-carrier protein] <=> 3-Oxooctanoyl-[acp] + CO2 + Acyl-carrier protein (R04957, EC 2.3.1.179). Catalysed by 3-oxoacyl-[acyl-carrier-protein] synthase II: LMES_0256.
(10) 3-Oxooctanoyl-[acp] <=> (3R)-3-Hydroxyoctanoyl-[acyl-carrier protein]. (3R)-3-Hydroxyoctanoyl-[acyl-carrier protein] + NADP+ <=> 3-Oxooctanoyl-[acp] + NADPH + H+ (R04536, EC 1.1.1.100). Catalysed by 3-oxoacyl-[acyl-carrier protein] reductase: LMES_0255, LMES_0860, LMES_1047.
(11) (3R)-3-Hydroxyoctanoyl-[acyl-carrier protein] <=> trans-Oct-2-enoyl-[acp]. (3R)-3-Hydroxyoctanoyl-[acyl-carrier protein] <=> trans-Oct-2-enoyl-[acp] + H2O (R04537, EC 4.2.1.59). Catalysed by 3-hydroxyacyl-[acyl-carrier-protein] dehydratase: LMES_0249, LMES_0258.
(12) trans-Oct-2-enoyl-[acp] <=> Octanoyl-[acp]. Octanoyl-[acp] + NAD+ <=> trans-Oct-2-enoyl-[acp] + NADH + H+ (R04958, EC 1.3.1.9). Catalysed by enoyl-[acyl-carrier protein] reductase II: LMES_0253.
(13) Octanoyl-[acp] + Malonyl-[acyl-carrier protein] <=> 3-Oxodecanoyl-[acp]. Octanoyl-[acp] + Malonyl-[acyl-carrier protein] <=> 3-Oxodecanoyl-[acp] + CO2 + Acyl-carrier protein (R04960, EC 2.3.1.179). Catalysed by 3-oxoacyl-[acyl-carrier-protein] synthase II: LMES_0256.
(14) 3-Oxodecanoyl-[acp] <=> (3R)-3-Hydroxydecanoyl-[acyl-carrier protein]. (3R)-3-Hydroxydecanoyl-[acyl-carrier protein] + NADP+ <=> 3-Oxodecanoyl-[acp] + NADPH (R04534, EC 1.1.1.100). Catalysed by 3-oxoacyl-[acyl-carrier protein] reductase: LMES_0255, LMES_0860, LMES_1047.
(15) (3R)-3-Hydroxydecanoyl-[acyl-carrier protein] <=> trans-Dec-2-enoyl-[acp]. (3R)-3-Hydroxydecanoyl-[acyl-carrier protein] <=> trans-Dec-2-enoyl-[acp] + H2O (R04535, EC 4.2.1.59). Catalysed by 3-hydroxyacyl-[acyl-carrier-protein] dehydratase: LMES_0249, LMES_0258.
(16) trans-Dec-2-enoyl-[acp] <=> Decanoyl-[acp]. Decanoyl-[acp] + NAD+ <=> trans-Dec-2-enoyl-[acp] + NADH + H+ (R04961, EC 1.3.1.9). Catalysed by enoyl-[acyl-carrier protein] reductase II: LMES_0253.
(17) Decanoyl-[acp] + Malonyl-[acyl-carrier protein] <=> 3-Oxododecanoyl-[acp]. Decanoyl-[acp] + Malonyl-[acyl-carrier protein] <=> 3-Oxododecanoyl-[acp] + CO2 + Acyl-carrier protein (R04963, EC 2.3.1.179). Catalysed by 3-oxoacyl-[acyl-carrier-protein] synthase II: LMES_0256.
(18) 3-Oxododecanoyl-[acp] <=> (3R)-3-Hydroxydodecanoyl-[acyl-carrier protein]. (3R)-3-Hydroxydodecanoyl-[acyl-carrier protein] + NADP+ <=> 3-Oxododecanoyl-[acp] + NADPH + H+ (R04964, EC 1.1.1.100). Catalysed by 3-oxoacyl-[acyl-carrier protein] reductase: LMES_0255, LMES_0860, LMES_1047.
(19) (3R)-3-Hydroxydodecanoyl-[acyl-carrier protein] <=> trans-Dodec-2-enoyl-[acp]. (3R)-3-Hydroxydodecanoyl-[acyl-carrier protein] <=> trans-Dodec-2-enoyl-[acp] + H2O (R04965, EC 4.2.1.59). Catalysed by 3-hydroxyacyl-[acyl-carrier-protein] dehydratase: LMES_0249, LMES_0258.
(20) trans-Dodec-2-enoyl-[acp] <=> Dodecanoyl-[acyl-carrier protein]. Dodecanoyl-[acyl-carrier protein] + NAD+ <=> trans-Dodec-2-enoyl-[acp] + NADH + H+ (R04724, EC 1.3.1.9). Catalysed by enoyl-[acyl-carrier protein] reductase II: LMES_0253.
(21) Dodecanoyl-[acyl-carrier protein] + Malonyl-[acyl-carrier protein] <=> 3-Oxotetradecanoyl-[acp]. Dodecanoyl-[acyl-carrier protein] + Malonyl-[acyl-carrier protein] <=> 3-Oxotetradecanoyl-[acp] + CO2 + Acyl-carrier protein (R04726, EC 2.3.1.179). Catalysed by 3-oxoacyl-[acyl-carrier-protein] synthase II: LMES_0256.
(22) 3-Oxotetradecanoyl-[acp] <=> (3R)-3-Hydroxytetradecanoyl-[acyl-carrier protein]. (3R)-3-Hydroxytetradecanoyl-[acyl-carrier protein] + NADP+ <=> 3-Oxotetradecanoyl-[acp] + NADPH + H+ (R04566, EC 1.1.1.100). Catalysed by 3-oxoacyl-[acyl-carrier protein] reductase: LMES_0255, LMES_0860, LMES_1047.
(23) (3R)-3-Hydroxytetradecanoyl-[acyl-carrier protein] <=> trans-Tetradec-2-enoyl-[acp]. (3R)-3-Hydroxytetradecanoyl-[acyl-carrier protein] <=> trans-Tetradec-2-enoyl-[acp] + H2O (R04568, EC 4.2.1.59). Catalysed by 3-hydroxyacyl-[acyl-carrier-protein] dehydratase: LMES_0249, LMES_0258.
(24) trans-Tetradec-2-enoyl-[acp] <=> Tetradecanoyl-[acp]. Tetradecanoyl-[acp] + NAD+ <=> trans-Tetradec-2-enoyl-[acp] + NADH + H+ (R04966, EC 1.3.1.9). Catalysed by enoyl-[acyl-carrier protein] reductase II: LMES_0253.
(25) Tetradecanoyl-[acp] + Malonyl-[acyl-carrier protein] <=> 3-Oxohexadecanoyl-[acp]. Tetradecanoyl-[acp] + Malonyl-[acyl-carrier protein] <=> 3-Oxohexadecanoyl-[acp] + CO2 + Acyl-carrier protein (R04968, EC 2.3.1.179). Catalysed by 3-oxoacyl-[acyl-carrier-protein] synthase II: LMES_0256.
(26) 3-Oxohexadecanoyl-[acp] <=> (3R)-3-Hydroxypalmitoyl-[acyl-carrier protein]. (3R)-3-Hydroxypalmitoyl-[acyl-carrier protein] + NADP+ <=> 3-Oxohexadecanoyl-[acp] + NADPH + H+ (R04543, EC 1.1.1.100). Catalysed by 3-oxoacyl-[acyl-carrier protein] reductase: LMES_0255, LMES_0860, LMES_1047.
(27) (3R)-3-Hydroxypalmitoyl-[acyl-carrier protein] <=> trans-Hexadec-2-enoyl-[acp]. (3R)-3-Hydroxypalmitoyl-[acyl-carrier protein] <=> trans-Hexadec-2-enoyl-[acp] + H2O (R04544, EC 4.2.1.59). Catalysed by 3-hydroxyacyl-[acyl-carrier-protein] dehydratase: LMES_0249, LMES_0258.
(28) trans-Hexadec-2-enoyl-[acp] <=> Hexadecanoyl-[acp]. Hexadecanoyl-[acp] + NAD+ <=> trans-Hexadec-2-enoyl-[acp] + NADH + H+ (R04969, EC 1.3.1.9). Catalysed by enoyl-[acyl-carrier protein] reductase II: LMES_0253.

[Valine/isoleucine biosynthesis, pyruvate => valine / 2-oxobutanoate => isoleucine (module M00019, complete in this genome)]
(1) Pyruvate <=> (S)-2-Acetolactate. (S)-2-Acetolactate + CO2 <=> 2 Pyruvate (R00226, EC 2.2.1.6). Catalysed by acetolactate synthase I/II/III large subunit: LMES_0452, LMES_1711; acetolactate synthase I/III small subunit: LMES_1710.
(2) (S)-2-Acetolactate <=> 3-Hydroxy-3-methyl-2-oxobutanoic acid (R05071, EC 1.1.1.86). Catalysed by ketol-acid reductoisomerase: LMES_1709.
(3) 3-Hydroxy-3-methyl-2-oxobutanoic acid => (R)-2,3-Dihydroxy-3-methylbutanoate. (R)-2,3-Dihydroxy-3-methylbutanoate + NADP+ <=> 3-Hydroxy-3-methyl-2-oxobutanoic acid + NADPH + H+ (R04440, EC 1.1.1.86). Catalysed by ketol-acid reductoisomerase: LMES_1709.
* Alternative to steps 2-3: (S)-2-Acetolactate => (R)-2,3-Dihydroxy-3-methylbutanoate. (R)-2,3-Dihydroxy-3-methylbutanoate + NADP+ <=> (S)-2-Acetolactate + NADPH + H+ (R04439, EC 1.1.1.86). Catalysed by ketol-acid reductoisomerase: LMES_1709.
(4) (R)-2,3-Dihydroxy-3-methylbutanoate <=> 3-Methyl-2-oxobutanoic acid. (R)-2,3-Dihydroxy-3-methylbutanoate <=> 3-Methyl-2-oxobutanoic acid + H2O (R04441, EC 4.2.1.9). Catalysed by dihydroxy-acid dehydratase: LMES_1790.
(5) 3-Methyl-2-oxobutanoic acid <=> L-Valine. L-Valine + 2-Oxoglutarate <=> 3-Methyl-2-oxobutanoic acid + L-Glutamate (R01214, EC 2.6.1.42). Catalysed by branched-chain amino acid aminotransferase: LMES_1101.
(6) New starting compound: 2-Oxobutanoate <=> (S)-2-Aceto-2-hydroxybutanoate. Pyruvate + 2-Oxobutanoate <=> (S)-2-Aceto-2-hydroxybutanoate + CO2 (R08648, EC 2.2.1.6). Catalysed by acetolactate synthase I/II/III large subunit: LMES_0452, LMES_1711; acetolactate synthase I/III small subunit: LMES_1710.
(7) (S)-2-Aceto-2-hydroxybutanoate <=> (R)-3-Hydroxy-3-methyl-2-oxopentanoate (R05069, EC 1.1.1.86). Catalysed by ketol-acid reductoisomerase: LMES_1709.
(8) (R)-3-Hydroxy-3-methyl-2-oxopentanoate => (R)-2,3-Dihydroxy-3-methylpentanoate. (R)-2,3-Dihydroxy-3-methylpentanoate + NADP+ <=> (R)-3-Hydroxy-3-methyl-2-oxopentanoate + NADPH + H+ (R05068, EC 1.1.1.86). Catalysed by ketol-acid reductoisomerase: LMES_1709.
(9) (R)-2,3-Dihydroxy-3-methylpentanoate <=> (S)-3-Methyl-2-oxopentanoic acid. (R)-2,3-Dihydroxy-3-methylpentanoate <=> (S)-3-Methyl-2-oxopentanoic acid + H2O (R05070, EC 4.2.1.9). Catalysed by dihydroxy-acid dehydratase: LMES_1790.
(10) (S)-3-Methyl-2-oxopentanoic acid <=> L-Isoleucine. L-Isoleucine + 2-Oxoglutarate <=> (S)-3-Methyl-2-oxopentanoic acid + L-Glutamate (R02199, EC 2.6.1.42). Catalysed by branched-chain amino acid aminotransferase: LMES_1101.

[De novo purine biosynthesis, PRPP + glutamine => IMP (module M00048, complete in this genome)]
(1) 5-Phospho-alpha-D-ribose 1-diphosphate + L-Glutamine <=> 5-Phosphoribosylamine. 5-Phosphoribosylamine + Diphosphate + L-Glutamate <=> L-Glutamine + 5-Phospho-alpha-D-ribose 1-diphosphate + H2O (R01072, EC 2.4.2.14). Catalysed by amidophosphoribosyltransferase: LMES_0650.
(2) 5-Phosphoribosylamine <=> 5'-Phosphoribosylglycinamide. ATP + 5-Phosphoribosylamine + Glycine <=> ADP + Orthophosphate + 5'-Phosphoribosylglycinamide (R04144, EC 6.3.4.13). Catalysed by phosphoribosylamine---glycine ligase: LMES_0627.
(3) 5'-Phosphoribosylglycinamide <=> 5'-Phosphoribosyl-N-formylglycinamide. 10-Formyltetrahydrofolate + 5'-Phosphoribosylglycinamide <=> Tetrahydrofolate + 5'-Phosphoribosyl-N-formylglycinamide (R04325, EC 2.1.2.2). Catalysed by phosphoribosylglycinamide formyltransferase 1: LMES_0652.
(4) 5'-Phosphoribosyl-N-formylglycinamide <=> 2-(Formamido)-N1-(5'-phosphoribosyl)acetamidine. ATP + 5'-Phosphoribosyl-N-formylglycinamide + L-Glutamine + H2O <=> ADP + Orthophosphate + 2-(Formamido)-N1-(5'-phosphoribosyl)acetamidine + L-Glutamate (R04463, EC 6.3.5.3). Catalysed by phosphoribosylformylglycinamidine synthase subunit PurS: LMES_0647; phosphoribosylformylglycinamidine synthase subunit PurQ / glutaminase: LMES_0648; phosphoribosylformylglycinamidine synthase subunit PurL: LMES_0649.
(5) 2-(Formamido)-N1-(5'-phosphoribosyl)acetamidine <=> Aminoimidazole ribotide. ATP + 2-(Formamido)-N1-(5'-phosphoribosyl)acetamidine <=> ADP + Orthophosphate + Aminoimidazole ribotide (R04208, EC 6.3.3.1). Catalysed by phosphoribosylformylglycinamidine cyclo-ligase: LMES_0651.
(6) Aminoimidazole ribotide <=> 5-Carboxyamino-1-(5-phospho-D-ribosyl)imidazole. ATP + Aminoimidazole ribotide + HCO3- <=> ADP + Orthophosphate + 5-Carboxyamino-1-(5-phospho-D-ribosyl)imidazole (R07404, EC 6.3.4.18). Catalysed by 5-(carboxyamino)imidazole ribonucleotide synthase: LMES_0645.
(7) 5-Carboxyamino-1-(5-phospho-D-ribosyl)imidazole <=> 1-(5-Phospho-D-ribosyl)-5-amino-4-imidazolecarboxylate (R07405, EC 5.4.99.18). Catalysed by 5-(carboxyamino)imidazole ribonucleotide mutase: LMES_0644.
(8) 1-(5-Phospho-D-ribosyl)-5-amino-4-imidazolecarboxylate <=> 1-(5'-Phosphoribosyl)-5-amino-4-(N-succinocarboxamide)-imidazole. ATP + 1-(5-Phospho-D-ribosyl)-5-amino-4-imidazolecarboxylate + L-Aspartate <=> ADP + Orthophosphate + 1-(5'-Phosphoribosyl)-5-amino-4-(N-succinocarboxamide)-imidazole (R04591, EC 6.3.2.6). Catalysed by phosphoribosylaminoimidazole-succinocarboxamide synthase: LMES_0646.
(9) 1-(5'-Phosphoribosyl)-5-amino-4-(N-succinocarboxamide)-imidazole <=> 1-(5'-Phosphoribosyl)-5-amino-4-imidazolecarboxamide. 1-(5'-Phosphoribosyl)-5-amino-4-(N-succinocarboxamide)-imidazole <=> Fumarate + 1-(5'-Phosphoribosyl)-5-amino-4-imidazolecarboxamide (R04559, EC 4.3.2.2). Catalysed by adenylosuccinate lyase: LMES_1168.
(10) 1-(5'-Phosphoribosyl)-5-amino-4-imidazolecarboxamide <=> 1-(5'-Phosphoribosyl)-5-formamido-4-imidazolecarboxamide. 10-Formyltetrahydrofolate + 1-(5'-Phosphoribosyl)-5-amino-4-imidazolecarboxamide <=> Tetrahydrofolate + 1-(5'-Phosphoribosyl)-5-formamido-4-imidazolecarboxamide (R04560, EC 2.1.2.3). Catalysed by phosphoribosylaminoimidazolecarboxamide formyltransferase / IMP cyclohydrolase: LMES_0653.
(11) 1-(5'-Phosphoribosyl)-5-formamido-4-imidazolecarboxamide <=> IMP. IMP + H2O <=> 1-(5'-Phosphoribosyl)-5-formamido-4-imidazolecarboxamide (R01127, EC 3.5.4.10). Catalysed by phosphoribosylaminoimidazolecarboxamide formyltransferase / IMP cyclohydrolase: LMES_0653.

[Menaquinone biosynthesis, chorismate (+ polyprenyl-PP) => menaquinol (module M00116, complete in this genome)]
(1) Chorismate <=> Isochorismate (R01717, EC 5.4.4.2). Catalysed by menaquinone-specific isochorismate synthase: LMES_0675.
(2) Isochorismate <=> 2-Succinyl-5-enolpyruvyl-6-hydroxy-3-cyclohexene-1-carboxylate. Isochorismate + 2-Oxoglutarate <=> 2-Succinyl-5-enolpyruvyl-6-hydroxy-3-cyclohexene-1-carboxylate + CO2 (R08165, EC 2.2.1.9). Catalysed by 2-succinyl-5-enolpyruvyl-6-hydroxy-3-cyclohexene-1-carboxylate synthase: LMES_0676.
(3) 2-Succinyl-5-enolpyruvyl-6-hydroxy-3-cyclohexene-1-carboxylate <=> (1R,6R)-6-Hydroxy-2-succinylcyclohexa-2,4-diene-1-carboxylate. 2-Succinyl-5-enolpyruvyl-6-hydroxy-3-cyclohexene-1-carboxylate <=> (1R,6R)-6-Hydroxy-2-succinylcyclohexa-2,4-diene-1-carboxylate + Pyruvate (R08166, EC 4.2.99.20). Catalysed by 2-succinyl-6-hydroxy-2,4-cyclohexadiene-1-carboxylate synthase: LMES_0677.
(4) (1R,6R)-6-Hydroxy-2-succinylcyclohexa-2,4-diene-1-carboxylate <=> 2-Succinylbenzoate. 2-Succinylbenzoate + H2O <=> (1R,6R)-6-Hydroxy-2-succinylcyclohexa-2,4-diene-1-carboxylate (R04031, EC 4.2.1.113). Catalysed by o-succinylbenzoate synthase: LMES_0678.
(5) 2-Succinylbenzoate <=> 2-Succinylbenzoyl-CoA. ATP + 2-Succinylbenzoate + CoA <=> AMP + Diphosphate + 2-Succinylbenzoyl-CoA (R04030, EC 6.2.1.26). Catalysed by o-succinylbenzoate---CoA ligase: LMES_1771.
(6) 2-Succinylbenzoyl-CoA <=> 1,4-Dihydroxy-2-naphthoyl-CoA. 2-Succinylbenzoyl-CoA <=> 1,4-Dihydroxy-2-naphthoyl-CoA + H2O (R07263, EC 4.1.3.36). Catalysed by naphthoate synthase: LMES_0016.
(7) 1,4-Dihydroxy-2-naphthoyl-CoA <=> 1,4-Dihydroxy-2-naphthoate. 1,4-Dihydroxy-2-naphthoyl-CoA + H2O <=> 1,4-Dihydroxy-2-naphthoate + CoA (R07262, EC 3.1.2.28). Catalysed by 1,4-dihydroxy-2-naphthoyl-CoA hydrolase: LMES_0015.
(8) 1,4-Dihydroxy-2-naphthoate + all-trans-Polyprenyl diphosphate <=> Demethylmenaquinol. all-trans-Polyprenyl diphosphate + 1,4-Dihydroxy-2-naphthoate <=> Demethylmenaquinol + Diphosphate + CO2 (R10757, EC 2.5.1.74). Catalysed by 1,4-dihydroxy-2-naphthoate polyprenyltransferase: LMES_1524.
(9) Demethylmenaquinol <=> Menaquinol. Demethylmenaquinol + S-Adenosyl-L-methionine <=> Menaquinol + S-Adenosyl-L-homocysteine (R09736, EC 2.1.1.163). Catalysed by demethylmenaquinone methyltransferase / 2-methoxy-6-polyprenyl-1,4-benzoquinol methylase: LMES_1770.

[Methionine biosynthesis, aspartate => homoserine => methionine (module M00017, complete in this genome)]
(1) L-Aspartate <=> 4-Phospho-L-aspartate. ATP + L-Aspartate <=> ADP + 4-Phospho-L-aspartate (R00480, EC 2.7.2.4). Catalysed by aspartate kinase: LMES_0708.
(2) 4-Phospho-L-aspartate <=> L-Aspartate 4-semialdehyde. L-Aspartate 4-semialdehyde + Orthophosphate + NADP+ <=> 4-Phospho-L-aspartate + NADPH + H+ (R02291, EC 1.2.1.11). Catalysed by aspartate-semialdehyde dehydrogenase: LMES_1692.
(3) L-Aspartate 4-semialdehyde <=> L-Homoserine. L-Homoserine + NAD+ <=> L-Aspartate 4-semialdehyde + NADH + H+ (R01773, EC 1.1.1.3). Catalysed by homoserine dehydrogenase: LMES_0710. Alternatively: L-Homoserine + NADP+ <=> L-Aspartate 4-semialdehyde + NADPH + H+ (R01775, EC 1.1.1.3). Catalysed by homoserine dehydrogenase: LMES_0710.
(4) L-Homoserine <=> O-Succinyl-L-homoserine. Succinyl-CoA + L-Homoserine <=> CoA + O-Succinyl-L-homoserine (R01777, EC 2.3.1.46). Catalysed by homoserine O-succinyltransferase/O-acetyltransferase: LMES_1574.
(5) O-Succinyl-L-homoserine <=> L-Cystathionine. O-Succinyl-L-homoserine + L-Cysteine <=> L-Cystathionine + Succinate (R03260, EC 2.5.1.48). Catalysed by cystathionine gamma-synthase: LMES_1045, LMES_1573.
(6) From the product of step 3: L-Homoserine <=> O-Phospho-L-homoserine. ATP + L-Homoserine <=> ADP + O-Phospho-L-homoserine (R01771, EC 2.7.1.39). Catalysed by homoserine kinase: LMES_0709.
(7) O-Phospho-L-homoserine <=> L-Cystathionine. Reaction R13363. No gene is listed for this step.
(8) L-Cystathionine <=> L-Homocysteine. L-Cystathionine + H2O <=> L-Homocysteine + Ammonia + Pyruvate (R01286, EC 4.4.1.13). Catalysed by cysteine-S-conjugate beta-lyase: LMES_1070, LMES_1572.
(9) L-Homocysteine <=> L-Methionine. 5-Methyltetrahydropteroyltri-L-glutamate + L-Homocysteine <=> Tetrahydropteroyltri-L-glutamate + L-Methionine (R04405, EC 2.1.1.14). Catalysed by 5-methyltetrahydropteroyltriglutamate--homocysteine methyltransferase: LMES_1563.

[Deoxyribonucleotide biosynthesis, ADP/GDP/CDP/UDP => dATP/dGTP/dCTP/dUTP (module M00053, complete in this genome)]
(1) ADP <=> dADP. dADP + Thioredoxin disulfide + H2O <=> Thioredoxin + ADP (R02017, EC 1.17.4.1). Catalysed by ribonucleoside-diphosphate reductase alpha chain: LMES_0199; ribonucleoside-diphosphate reductase beta chain: LMES_0201.
(2) dADP <=> dATP. ATP + dADP <=> ADP + dATP (R01137, EC 2.7.4.6). Catalysed by nucleoside-diphosphate kinase: LMES_1356.
(3) New starting compound: GDP <=> dGDP. dGDP + Thioredoxin disulfide + H2O <=> GDP + Thioredoxin (R02019, EC 1.17.4.1). Catalysed by ribonucleoside-diphosphate reductase alpha chain: LMES_0199; ribonucleoside-diphosphate reductase beta chain: LMES_0201.
(4) dGDP <=> dGTP. ATP + dGDP <=> ADP + dGTP (R01857, EC 2.7.4.6). Catalysed by nucleoside-diphosphate kinase: LMES_1356.
(5) New starting compound: CDP <=> dCDP. dCDP + Thioredoxin disulfide + H2O <=> Thioredoxin + CDP (R02024, EC 1.17.4.1). Catalysed by ribonucleoside-diphosphate reductase alpha chain: LMES_0199; ribonucleoside-diphosphate reductase beta chain: LMES_0201.
(6) dCDP <=> dCTP. ATP + dCDP <=> ADP + dCTP (R02326, EC 2.7.4.6). Catalysed by nucleoside-diphosphate kinase: LMES_1356.
(7) New starting compound: UDP <=> dUDP. dUDP + Thioredoxin disulfide + H2O <=> Thioredoxin + UDP (R02018, EC 1.17.4.1). Catalysed by ribonucleoside-diphosphate reductase alpha chain: LMES_0199; ribonucleoside-diphosphate reductase beta chain: LMES_0201.
(8) dUDP <=> dUTP. ATP + dUDP <=> ADP + dUTP (R02331, EC 2.7.4.6). Catalysed by nucleoside-diphosphate kinase: LMES_1356.

[UDP-MurNAc biosynthesis, Fru-6P => UDP-MurNAc (module M00995, complete in this genome)]
(1) D-Fructose 6-phosphate <=> D-Glucosamine 6-phosphate. L-Glutamine + D-Fructose 6-phosphate <=> L-Glutamate + D-Glucosamine 6-phosphate (R00768, EC 2.6.1.16). Catalysed by glutamine---fructose-6-phosphate transaminase (isomerizing): LMES_0610.
(2) D-Glucosamine 6-phosphate <=> alpha-D-Glucosamine 1-phosphate. alpha-D-Glucosamine 1-phosphate <=> D-Glucosamine 6-phosphate (R02060, EC 5.4.2.10). Catalysed by phosphoglucosamine mutase: LMES_1351.
(3) alpha-D-Glucosamine 1-phosphate <=> N-Acetyl-alpha-D-glucosamine 1-phosphate. Acetyl-CoA + alpha-D-Glucosamine 1-phosphate <=> CoA + N-Acetyl-alpha-D-glucosamine 1-phosphate (R05332, EC 2.3.1.157). Catalysed by bifunctional UDP-N-acetylglucosamine pyrophosphorylase / glucosamine-1-phosphate N-acetyltransferase: LMES_1392.
(4) N-Acetyl-alpha-D-glucosamine 1-phosphate <=> UDP-N-acetyl-alpha-D-glucosamine. UTP + N-Acetyl-alpha-D-glucosamine 1-phosphate <=> Diphosphate + UDP-N-acetyl-alpha-D-glucosamine (R00416, EC 2.7.7.23). Catalysed by bifunctional UDP-N-acetylglucosamine pyrophosphorylase / glucosamine-1-phosphate N-acetyltransferase: LMES_1392.
(5) UDP-N-acetyl-alpha-D-glucosamine <=> UDP-N-acetyl-3-(1-carboxyvinyl)-D-glucosamine. Phosphoenolpyruvate + UDP-N-acetyl-alpha-D-glucosamine <=> UDP-N-acetyl-3-(1-carboxyvinyl)-D-glucosamine + Orthophosphate (R00660, EC 2.5.1.7). Catalysed by UDP-N-acetylglucosamine 1-carboxyvinyltransferase: LMES_0383.
(6) UDP-N-acetyl-3-(1-carboxyvinyl)-D-glucosamine <=> UDP-N-acetylmuramate. UDP-N-acetylmuramate + NAD+ <=> UDP-N-acetyl-3-(1-carboxyvinyl)-D-glucosamine + NADH + H+ (R03191, EC 1.3.1.98). Catalysed by UDP-N-acetylmuramate dehydrogenase: LMES_1355. Alternatively: UDP-N-acetylmuramate + NADP+ <=> UDP-N-acetyl-3-(1-carboxyvinyl)-D-glucosamine + NADPH + H+ (R03192, EC 1.3.1.98). Catalysed by UDP-N-acetylmuramate dehydrogenase: LMES_1355.

[Tryptophan biosynthesis, chorismate => tryptophan (module M00023, complete in this genome)]
(1) Chorismate <=> Anthranilate. Chorismate + Ammonia <=> Anthranilate + Pyruvate + H2O (R00985, EC 4.1.3.27). Catalysed by anthranilate synthase component I: LMES_0980; anthranilate synthase component II: LMES_0979. Alternatively: Chorismate + L-Glutamine <=> Anthranilate + Pyruvate + L-Glutamate (R00986, EC 4.1.3.27). Catalysed by anthranilate synthase component I: LMES_0980; anthranilate synthase component II: LMES_0979.
(2) Anthranilate <=> N-(5-Phospho-D-ribosyl)anthranilate. N-(5-Phospho-D-ribosyl)anthranilate + Diphosphate <=> Anthranilate + 5-Phospho-alpha-D-ribose 1-diphosphate (R01073, EC 2.4.2.18). Catalysed by anthranilate phosphoribosyltransferase: LMES_0984.
(3) N-(5-Phospho-D-ribosyl)anthranilate <=> 1-(2-Carboxyphenylamino)-1-deoxy-D-ribulose 5-phosphate (R03509, EC 5.3.1.24). Catalysed by phosphoribosylanthranilate isomerase: LMES_0982.
(4) 1-(2-Carboxyphenylamino)-1-deoxy-D-ribulose 5-phosphate <=> Indoleglycerol phosphate. 1-(2-Carboxyphenylamino)-1-deoxy-D-ribulose 5-phosphate <=> Indoleglycerol phosphate + CO2 + H2O (R03508, EC 4.1.1.48). Catalysed by indole-3-glycerol phosphate synthase: LMES_0983.
(5) Indoleglycerol phosphate <=> L-Tryptophan. L-Serine + Indoleglycerol phosphate <=> L-Tryptophan + D-Glyceraldehyde 3-phosphate + H2O (R02722, EC 4.2.1.20). Catalysed by tryptophan synthase alpha chain: LMES_0981; tryptophan synthase beta chain: LMES_0985.

[Glycolysis, core module involving three-carbon compounds (module M00002, complete in this genome)]
(1) Glycerone phosphate <=> D-Glyceraldehyde 3-phosphate. D-Glyceraldehyde 3-phosphate <=> Glycerone phosphate (R01015, EC 5.3.1.1). Catalysed by triosephosphate isomerase (TIM): LMES_0185.
(2) D-Glyceraldehyde 3-phosphate <=> 3-Phospho-D-glyceroyl phosphate. D-Glyceraldehyde 3-phosphate + Orthophosphate + NAD+ <=> 3-Phospho-D-glyceroyl phosphate + NADH + H+ (R01061, EC 1.2.1.12). Catalysed by glyceraldehyde 3-phosphate dehydrogenase (phosphorylating): LMES_0247.
(3) 3-Phospho-D-glyceroyl phosphate <=> 3-Phospho-D-glycerate. ATP + 3-Phospho-D-glycerate <=> ADP + 3-Phospho-D-glyceroyl phosphate (R01512, EC 2.7.2.3). Catalysed by phosphoglycerate kinase: LMES_1675.
(4) 3-Phospho-D-glycerate <=> 2-Phospho-D-glycerate. 2-Phospho-D-glycerate <=> 3-Phospho-D-glycerate (R01518, EC 5.4.2.11). Catalysed by 2,3-bisphosphoglycerate-dependent phosphoglycerate mutase: LMES_0707, LMES_1381, LMES_1629.
(5) 2-Phospho-D-glycerate <=> Phosphoenolpyruvate. 2-Phospho-D-glycerate <=> Phosphoenolpyruvate + H2O (R00658, EC 4.2.1.11). Catalysed by enolase 1/2/3: LMES_0186.
(6) Phosphoenolpyruvate <=> Pyruvate. ATP + Pyruvate <=> ADP + Phosphoenolpyruvate (R00200, EC 2.7.1.40). Catalysed by pyruvate kinase: LMES_0699.

[Pyrimidine deoxyribonucleotide biosynthesis, UDP => dTTP (module M00938, complete in this genome)]
(1) UDP <=> dUDP. Reaction R02018 (LMES_0199, LMES_0201), as in step 7 of module M00053.
(2) dUDP <=> dUTP. Reaction R02331 (LMES_1356), as in step 8 of module M00053.
(3) dUTP <=> dUMP. dUTP + H2O <=> dUMP + Diphosphate (R02100, EC 3.6.1.23). Catalysed by dUTP diphosphatase: LMES_0127.
(4) dUMP <=> dTMP. dUMP + 5,10-Methylenetetrahydrofolate <=> Dihydrofolate + dTMP (R02101, EC 2.1.1.45). Catalysed by thymidylate synthase: LMES_0392, LMES_1233.
(5) dTMP <=> dTDP. ATP + dTMP <=> ADP + dTDP (R02094, EC 2.7.4.9). Catalysed by dTMP kinase: LMES_0223.
(6) dTDP <=> dTTP. ATP + dTDP <=> ADP + dTTP (R02093, EC 2.7.4.6). Catalysed by nucleoside-diphosphate kinase: LMES_1356.

[Ornithine biosynthesis, glutamate => ornithine (module M00028, complete in this genome)]
(1) L-Glutamate <=> N-Acetyl-L-glutamate. Acetyl-CoA + L-Glutamate <=> CoA + N-Acetyl-L-glutamate (R00259, EC 2.3.1.1). Catalysed by glutamate N-acetyltransferase / amino-acid N-acetyltransferase: LMES_0039.
(2) N-Acetyl-L-glutamate <=> N-Acetyl-L-glutamate 5-phosphate. ATP + N-Acetyl-L-glutamate <=> ADP + N-Acetyl-L-glutamate 5-phosphate (R02649, EC 2.7.2.8). Catalysed by acetylglutamate kinase: LMES_0038.
(3) N-Acetyl-L-glutamate 5-phosphate <=> N-Acetyl-L-glutamate 5-semialdehyde. N-Acetyl-L-glutamate 5-semialdehyde + Orthophosphate + NADP+ <=> N-Acetyl-L-glutamate 5-phosphate + NADPH + H+ (R03443, EC 1.2.1.38). Catalysed by N-acetyl-gamma-glutamyl-phosphate reductase: LMES_0040.
(4) N-Acetyl-L-glutamate 5-semialdehyde <=> N-Acetylornithine. N-Acetylornithine + 2-Oxoglutarate <=> N-Acetyl-L-glutamate 5-semialdehyde + L-Glutamate (R02283, EC 2.6.1.11). Catalysed by acetylornithine/N-succinyldiaminopimelate aminotransferase: LMES_0037.
(5) N-Acetylornithine <=> L-Ornithine. N-Acetylornithine + L-Glutamate <=> L-Ornithine + N-Acetyl-L-glutamate (R02282, EC 2.3.1.35). Catalysed by glutamate N-acetyltransferase / amino-acid N-acetyltransferase: LMES_0039.

[Guanine ribonucleotide biosynthesis, IMP => GDP,GTP (module M00050, complete in this genome)]
(1) IMP <=> Xanthosine 5'-phosphate. IMP + NAD+ + H2O <=> Xanthosine 5'-phosphate + NADH + H+ (R01130, EC 1.1.1.205). Catalysed by IMP dehydrogenase: LMES_0573, LMES_0574.
(2) Xanthosine 5'-phosphate <=> GMP. ATP + Xanthosine 5'-phosphate + Ammonia <=> AMP + Diphosphate + GMP (R01230, EC 6.3.5.2). Catalysed by GMP synthase (glutamine-hydrolysing): LMES_0575. Alternatively: ATP + Xanthosine 5'-phosphate + L-Glutamine + H2O <=> AMP + Diphosphate + GMP + L-Glutamate (R01231, EC 6.3.5.2). Catalysed by GMP synthase (glutamine-hydrolysing): LMES_0575.
(3) GMP <=> GDP. ATP + GMP <=> ADP + GDP (R00332, EC 2.7.4.8). Catalysed by guanylate kinase: LMES_1481, LMES_1598.
(4) GDP <=> GTP. ATP + GDP <=> ADP + GTP (R00330, EC 2.7.4.6). Catalysed by nucleoside-diphosphate kinase: LMES_1356.

[Pyrimidine ribonucleotide biosynthesis, UMP => UDP/UTP,CDP/CTP (module M00052, complete in this genome)]
(1) UMP <=> UDP. ATP + UMP <=> ADP + UDP (R00158, EC 2.7.4.22). Catalysed by uridylate kinase: LMES_1006.
(2) UDP <=> UTP. ATP + UDP <=> ADP + UTP (R00156, EC 2.7.4.6). Catalysed by nucleoside-diphosphate kinase: LMES_1356.
(3) UTP <=> CTP. ATP + UTP + Ammonia <=> ADP + Orthophosphate + CTP (R00571, EC 6.3.4.2). Catalysed by CTP synthase: LMES_0449. Alternatively: ATP + UTP + L-Glutamine + H2O <=> ADP + Orthophosphate + CTP + L-Glutamate (R00573, EC 6.3.4.2). Catalysed by CTP synthase: LMES_0449.
(4) CTP <=> CDP. ATP + CDP <=> ADP + CTP (R00570, EC 2.7.4.6). Catalysed by nucleoside-diphosphate kinase: LMES_1356.

[Pentose phosphate pathway, oxidative phase, glucose-6P => ribulose-5P (module M00006, complete in this genome)]
(1) beta-D-Glucose 6-phosphate <=> D-Glucono-1,5-lactone 6-phosphate. beta-D-Glucose 6-phosphate + NADP+ <=> D-Glucono-1,5-lactone 6-phosphate + NADPH + H+ (R02736, EC 1.1.1.363, 1.1.1.49). Catalysed by glucose-6-phosphate 1-dehydrogenase: LMES_1766. Alternatively: beta-D-Glucose 6-phosphate + NAD+ <=> D-Glucono-1,5-lactone 6-phosphate + NADH + H+ (R10907, EC 1.1.1.363). Catalysed by glucose-6-phosphate 1-dehydrogenase: LMES_1766.
(2) D-Glucono-1,5-lactone 6-phosphate <=> 6-Phospho-D-gluconate. D-Glucono-1,5-lactone 6-phosphate + H2O <=> 6-Phospho-D-gluconate (R02035, EC 3.1.1.31). Catalysed by 6-phosphogluconolactonase: LMES_0583.
(3) 6-Phospho-D-gluconate <=> D-Ribulose 5-phosphate. 6-Phospho-D-gluconate + NADP+ <=> D-Ribulose 5-phosphate + CO2 + NADPH + H+ (R01528, EC 1.1.1.44). Catalysed by 6-phosphogluconate dehydrogenase: LMES_0480, LMES_0848. Alternatively: 6-Phospho-D-gluconate + NAD+ <=> D-Ribulose 5-phosphate + CO2 + NADH + H+ (R10221, EC 1.1.1.343). Catalysed by 6-phosphogluconate dehydrogenase: LMES_0480, LMES_0848.

[Coenzyme A biosynthesis, pantothenate => CoA (module M00120, complete in this genome)]
(1) Pantothenate <=> D-4'-Phosphopantothenate. ATP + Pantothenate <=> ADP + D-4'-Phosphopantothenate (R03018, EC 2.7.1.33). Catalysed by type I pantothenate kinase: LMES_1633.
(2) D-4'-Phosphopantothenate <=> (R)-4'-Phosphopantothenoyl-L-cysteine. CTP + D-4'-Phosphopantothenate + L-Cysteine <=> CMP + Diphosphate + (R)-4'-Phosphopantothenoyl-L-cysteine (R04231, EC 6.3.2.5). Catalysed by phosphopantothenoylcysteine decarboxylase / phosphopantothenate---cysteine ligase: LMES_1026.
(3) (R)-4'-Phosphopantothenoyl-L-cysteine <=> Pantetheine 4'-phosphate. (R)-4'-Phosphopantothenoyl-L-cysteine <=> Pantetheine 4'-phosphate + CO2 (R03269, EC 4.1.1.36). Catalysed by phosphopantothenoylcysteine decarboxylase / phosphopantothenate---cysteine ligase: LMES_1026.
(4) Pantetheine 4'-phosphate <=> Dephospho-CoA. ATP + Pantetheine 4'-phosphate <=> Diphosphate + Dephospho-CoA (R03035, EC 2.7.7.3). Catalysed by pantetheine-phosphate adenylyltransferase: LMES_1376.
(5) Dephospho-CoA <=> CoA. ATP + Dephospho-CoA <=> ADP + CoA (R00130, EC 2.7.1.24). Catalysed by dephospho-CoA kinase: LMES_0459.

[Ascorbate degradation, ascorbate => D-xylulose-5P (module M00550, complete in this genome)]
(1) Ascorbate <=> L-Ascorbate 6-phosphate. Protein N(pi)-phospho-L-histidine + Ascorbate <=> Protein histidine + L-Ascorbate 6-phosphate (R07671, EC 2.7.1.194). Catalysed by ascorbate PTS system EIIA or EIIAB component: LMES_1745; ascorbate PTS system EIIB component: LMES_1743; ascorbate PTS system EIIC component: LMES_1744.
(2) L-Ascorbate 6-phosphate <=> 3-Dehydro-L-gulonate 6-phosphate. L-Ascorbate 6-phosphate + H2O <=> 3-Dehydro-L-gulonate 6-phosphate (R07677, EC 3.1.1.-). Catalysed by L-ascorbate 6-phosphate lactonase: LMES_1746.
(3) 3-Dehydro-L-gulonate 6-phosphate <=> L-Xylulose 5-phosphate. 3-Dehydro-L-gulonate 6-phosphate + H+ <=> L-Xylulose 5-phosphate + CO2 (R07125, EC 4.1.1.85). Catalysed by 3-dehydro-L-gulonate-6-phosphate decarboxylase: LMES_1742.
(4) L-Xylulose 5-phosphate <=> L-Ribulose 5-phosphate. L-Ribulose 5-phosphate <=> L-Xylulose 5-phosphate (R03244, EC 5.1.3.22). Catalysed by L-ribulose-5-phosphate 3-epimerase: LMES_1741.
(5) L-Ribulose 5-phosphate <=> D-Xylulose 5-phosphate (R05850, EC 5.1.3.4). Catalysed by L-ribulose-5-phosphate 4-epimerase: LMES_0781, LMES_1740.

[Adenine ribonucleotide biosynthesis, IMP => ADP,ATP (module M00049, complete in this genome)]
(1) IMP <=> N6-(1,2-Dicarboxyethyl)-AMP. GTP + IMP + L-Aspartate <=> GDP + Orthophosphate + N6-(1,2-Dicarboxyethyl)-AMP (R01135, EC 6.3.4.4). Catalysed by adenylosuccinate synthase: LMES_1239.
(2) N6-(1,2-Dicarboxyethyl)-AMP <=> AMP. N6-(1,2-Dicarboxyethyl)-AMP <=> Fumarate + AMP (R01083, EC 4.3.2.2). Catalysed by adenylosuccinate lyase: LMES_1168.
